LLm2 (Chrats-Melkonian/mi_cheese): Tyrosine, Tryptophan, and Phenylalanine Metabolism
Organism: an organism or community that the file does not name
20 reactions and 21 genes.
The model file names no subsystems; reactions are grouped by the subsystem or pathway that their identifiers have in BiGG, VMH, KEGG or MetaCyc, so a group may be only a fragment of its pathway.

reaction | equation | compartment | EC | gene rule | PMID
DDPA: 3-deoxy-D-arabino-heptulosonate 7-phosphate synthetase | D-Erythrose 4-phosphate + H2O + Phosphoenolpyruvate -> 2-Dehydro-3-deoxy-D-arabino-heptonate 7-phosphate + Phosphate | cytosol | 2.5.1.54 | CHCC6086_ID_2_219 | -
DHQS: 3-dehydroquinate synthase | 2-Dehydro-3-deoxy-D-arabino-heptonate 7-phosphate -> 3-Dehydroquinate + Phosphate | cytosol | 4.2.3.4 | CHCC6086_ID_8_19 or CHCC6086_ID_8_33 | -
DHQTi: 3-dehydroquinate dehydratase, irreversible | 3-Dehydroquinate -> 3-Dehydroshikimate + H2O | cytosol | 4.2.1.10 | CHCC6086_ID_19_84 | -
SHK3Dr: Shikimate dehydrogenase | 3-Dehydroshikimate + H+ + NADPH <-> NADP+ + Shikimate | cytosol | 1.1.1.282 | CHCC6086_ID_8_34 | -
SHKK: Shikimate kinase | ATP + Shikimate -> ADP + H+ + Shikimate 5-phosphate | cytosol | 2.7.1.71 | CHCC6086_ID_8_19 | -
PSCVT: 3-phosphoshikimate 1-carboxyvinyltransferase | Phosphoenolpyruvate + Shikimate 5-phosphate <-> 5-O-(1-Carboxyvinyl)-3-phosphoshikimate + Phosphate | cytosol | 2.5.1.19 | CHCC6086_ID_8_20 | -
CHORS: Chorismate synthase | 5-O-(1-Carboxyvinyl)-3-phosphoshikimate -> Chorismate + Phosphate | cytosol | 4.2.3.5 | CHCC6086_ID_8_29 | -
ANS: Anthranilate synthase | Chorismate + L-Glutamine -> Anthranilate + L-Glutamate + H+ + Pyruvate | cytosol | 4.1.3.27 | CHCC6086_ID_11_333 or CHCC6086_ID_19_260 or CHCC6086_ID_1_162 or (CHCC6086_ID_19_258 and CHCC6086_ID_19_259) | -
ANPRT: Anthranilate phosphoribosyltransferase | Anthranilate + 5-Phospho-alpha-D-ribose 1-diphosphate -> Diphosphate + N-(5-Phospho-D-ribosyl)anthranilate | cytosol | 2.4.2.18 | CHCC6086_ID_19_260 | -
PRAIi: Phosphoribosylanthranilate isomerase (irreversible) | N-(5-Phospho-D-ribosyl)anthranilate -> 1-(2-Carboxyphenylamino)-1-deoxy-D-ribulose 5-phosphate | cytosol | 5.3.1.24 | CHCC6086_ID_19_262 | -
IGPS: Indole-3-glycerol-phosphate synthase | 1-(2-Carboxyphenylamino)-1-deoxy-D-ribulose 5-phosphate + H+ -> C'-(3-Indolyl)-glycerol 3-phosphate + CO2 + H2O | cytosol | 4.1.1.48 | CHCC6086_ID_19_261 | -
TRPS1: Tryptophan synthase (indoleglycerol phosphate) | C'-(3-Indolyl)-glycerol 3-phosphate + L-Serine -> Glyceraldehyde 3-phosphate + H2O + L-Tryptophan | cytosol | 4.2.1.20 | CHCC6086_ID_19_264 or CHCC6086_ID_19_265 or (CHCC6086_ID_19_264 and CHCC6086_ID_19_265) | -
TRPS3: Tryptophan synthase (indoleglycerol phosphate) | C'-(3-Indolyl)-glycerol 3-phosphate -> Glyceraldehyde 3-phosphate + Indole | cytosol | 4.2.1.20 | CHCC6086_ID_19_265 | -
TRPS2: Tryptophan synthase (indole) | Indole + L-Serine -> H2O + L-Tryptophan | cytosol | 4.2.1.20 | CHCC6086_ID_19_264 | -
PHETA1: Phenylalanine transaminase | 2-Oxoglutarate + L-Phenylalanine <-> L-Glutamate + Phenylpyruvate | cytosol | 2.6.1.9 | CHCC6086_ID_1_110 | -
TYRTA: Tyrosine transaminase | 2-Oxoglutarate + L-Tyrosine <-> 3-(4-Hydroxyphenyl)pyruvate + L-Glutamate | cytosol | 2.6.1.1, 2.6.1.5, 2.6.1.57 | CHCC6086_ID_1_110 | -
CHORM: Chorismate mutase | Chorismate -> Prephenate | cytosol | 5.4.99.5 | CHCC6086_ID_4_22 | -
PPND: Prephenate dehydrogenase | NAD+ + Prephenate -> 3-(4-Hydroxyphenyl)pyruvate + CO2 + NADH | cytosol | 1.3.1.12 | CHCC6086_ID_8_21 | -
PPNDH: Prephenate dehydratase | H+ + Prephenate -> CO2 + H2O + Phenylpyruvate | cytosol | 4.2.1.91 | CHCC6086_ID_4_22 or CHCC6086_ID_8_18 | -
INDPYRD: Indole 3 pyruvate decarboxylase | H+ + Indolepyruvate <-> CO2 + Indole 3 acetaldehyde | cytosol | 4.1.1.74 | CHCC6086_ID_11_322 | -

Genes: CHCC6086_ID_19_260, CHCC6086_ID_11_333, CHCC6086_ID_1_162, CHCC6086_ID_19_258, CHCC6086_ID_19_259, CHCC6086_ID_4_22, CHCC6086_ID_8_29, CHCC6086_ID_2_219, CHCC6086_ID_8_19, CHCC6086_ID_8_33, CHCC6086_ID_19_84, CHCC6086_ID_19_261, CHCC6086_ID_11_322, CHCC6086_ID_1_110, CHCC6086_ID_8_21, CHCC6086_ID_8_18, CHCC6086_ID_19_262, CHCC6086_ID_8_20, CHCC6086_ID_8_34, CHCC6086_ID_19_264, CHCC6086_ID_19_265